Pathway: Steroid degradation - Rhodopseudomonas palustris HaA2
KEGG pathway rpb00984
Organism: Rhodopseudomonas palustris HaA2 (Prokaryotes > Bacteria > Alphaproteobacteria > Rhodopseudomonas)
The steps and any description are KEGG's general ones. This genome's genes are matched to them by orthology.
Class: Metabolism > Xenobiotics biodegradation and metabolism

Reactions
  3-[(3aS,4S,5R,7aS)-5-Hydroxy-7a-methyl-1-oxooctahydro-1H-inden-4-yl]-3-oxopropanoyl-CoA => Acetyl-CoA + (3aS,4S,5R,7aS)-5-Hydroxy-7a-methyl-1-oxooctahydro-1H-indene-4-carboxyl-CoA. 3-[(3aS,4S,5R,7aS)-5-Hydroxy-7a-methyl-1-oxooctahydro-1H-inden-4-yl]-3-oxopropanoyl-CoA + CoA <=> (3aS,4S,5R,7aS)-5-Hydroxy-7a-methyl-1-oxooctahydro-1H-indene-4-carboxyl-CoA + Acetyl-CoA (R13479, EC 2.3.1.16). Catalysed by acetyl-CoA acyltransferase: RPB_1682, RPB_1748.
  9-Carboxy-6-methyl-3,7-dioxononanoyl-CoA => Acetyl-CoA + 7-Carboxy-4-methyl-5-oxoheptanoyl-CoA. 9-Carboxy-6-methyl-3,7-dioxononanoyl-CoA + CoA <=> 7-Carboxy-4-methyl-5-oxoheptanoyl-CoA + Acetyl-CoA (R13483, EC 2.3.1.16). Catalysed by acetyl-CoA acyltransferase: RPB_1682, RPB_1748.
  (2E)-7-Carboxy-4-methyl-5-oxohept-2-enoyl-CoA => 7-Carboxy-3-hydroxy-4-methyl-5-oxoheptanoyl-CoA. (2E)-7-Carboxy-4-methyl-5-oxohept-2-enoyl-CoA + H2O <=> 7-Carboxy-3-hydroxy-4-methyl-5-oxoheptanoyl-CoA (R13485, EC 4.2.1.-). Catalysed by enoyl-CoA hydratase: RPB_1240.
  (25R)-3-Oxocholest-4-en-26-oyl-CoA <=> (25S)-3-Oxocholest-4-en-26-oyl-CoA (R13462, EC 5.1.99.4). Catalysed by alpha-methylacyl-CoA racemase: RPB_0910.
  3,24-Dioxocholest-4-en-26-oyl-CoA => Propanoyl-CoA + 3-Oxochol-4-en-24-oyl-CoA. 3,24-Dioxocholest-4-en-26-oyl-CoA + CoA <=> 3-Oxochol-4-en-24-oyl-CoA + Propanoyl-CoA (R13467, EC 2.3.1.16). Catalysed by acetyl-CoA acyltransferase: RPB_1682, RPB_1748.
  3,22-Dioxochol-4-en-24-oyl-CoA => Acetyl-CoA + 3-Oxopregnene-20-carboxyl-CoA. 3,22-Dioxochol-4-en-24-oyl-CoA + CoA <=> 3-Oxopregnene-20-carboxyl-CoA + Acetyl-CoA (R13471, EC 2.3.1.16). Catalysed by acetyl-CoA acyltransferase: RPB_1682, RPB_1748.
